One subsystem of AGORA2 Clostridium perfringens NCTC 8239, a genome-scale metabolic model of Clostridium perfringens NCTC 8239, version 2.01: 4 reactions and 7 genes.

- Adenine + 5-Phospho-alpha-D-ribose 1-diphosphate => AMP + Diphosphate in the cytosol. Adenine Phosphoribosyltransferase (EC 2.4.2.7, 2.4.2.8), encoded by AC7_RS00760 or WP_003470557.1.
- Guanine + 5-Phospho-alpha-D-ribose 1-diphosphate => GMP + Diphosphate in the cytosol. Guanine Phosphoribosyltransferase (EC 2.4.2.22, 2.4.2.7, 2.4.2.8), encoded by AC7_RS00870 or AC7_RS14000.
- Hypoxanthine + 5-Phospho-alpha-D-ribose 1-diphosphate => IMP + Diphosphate in the cytosol. Hypoxanthine Phosphoribosyltransferase (Hypoxanthine) (EC 2.4.2.8), encoded by AC7_RS00870 or AC7_RS14000.
- 5-Phospho-alpha-D-ribose 1-diphosphate + uracil => Diphosphate + UMP in the cytosol. uracil phosphoribosyltransferase (EC 2.4.2.9), encoded by AC7_RS00310 and (AC7_RS02085 or AC7_RS00310 or upp [WP_003452430.1]).

Genes: AC7_RS00760, WP_003470557.1, AC7_RS00870, AC7_RS14000, AC7_RS00310, AC7_RS02085, upp

Subsystem: Nucleotide salvage pathway